Keratan sulfate biosynthesis in an organism or community that the file does not name
Subsystem of BC07_57 (blhansen/GEM_method_review), a genome-scale metabolic model of an organism or community that the file does not name. It holds 59 reactions and 21 genes.
The model file names no subsystems; reactions are grouped by the subsystem or pathway that their identifiers have in BiGG, VMH, KEGG or MetaCyc, so a group may be only a fragment of its pathway.

1. beta-N-acetylglucosaminylglycopeptide beta-1,4-galactosyltransferase, Golgi (G14T18g)
   Core 4 + 2 UDP-D-galactose(2-) => 2 H+ + keratan sulfate II (core 4-linked) biosynthesis, precursor 1 + 2 UDP(3-)  (Golgi apparatus)
   Genes: HGNC:924 or HGNC:925 or HGNC:926 or HGNC:928

2. beta-galactoside alpha-2,3-sialyltransferase (S23T4g)
   CMP-N-acetyl-beta-neuraminate(2-) + keratan sulfate II (core 4-linked) biosynthesis, precursor 1 => CMP(2-) + H+ + keratan sulfate II (core 4-linked) boisynthesis, precursor 2  (Golgi apparatus)
   Genes: HGNC:10862 or HGNC:10863 or HGNC:10864

3. N-acetyllactosaminide beta-1,3-N-acetylglucosaminyltransferase, Golgi apparatus (AG13T16g)
   keratan sulfate II (core 4-linked) boisynthesis, precursor 2 + UDP-N-acetyl-alpha-D-glucosamine(2-) => H+ + keratan sulfate II (core 4-linked) biosynthesis, precursor 3 + UDP(3-)  (Golgi apparatus)
   Genes: HGNC:15683 or HGNC:15629 or HGNC:15685 or HGNC:21727 or HGNC:24139 or HGNC:18811 or HGNC:24139 or HGNC:15629 or HGNC:13528

4. beta-N-acetylglucosaminylglycopeptide beta-1,4-galactosyltransferase, Golgi (G14T19g)
   keratan sulfate II (core 4-linked) biosynthesis, precursor 3 + UDP-D-galactose(2-) => H+ + keratan sulfate II (core 4-linked) biosynthesis, precursor 4 + UDP(3-)  (Golgi apparatus)
   Genes: HGNC:924 or HGNC:925 or HGNC:926 or HGNC:928

5. N-acetyllactosaminide beta-1,3-N-acetylglucosaminyltransferase, Golgi apparatus (AG13T17g)
   keratan sulfate II (core 4-linked) biosynthesis, precursor 4 + UDP-N-acetyl-alpha-D-glucosamine(2-) => H+ + keratan sulfate II (core 4-linked) biosynthesis, precursor 5 + UDP(3-)  (Golgi apparatus)
   Genes: HGNC:15629 or HGNC:15685 or HGNC:15629 or HGNC:24139 or HGNC:18811 or HGNC:24139 or HGNC:21727 or HGNC:15683 or HGNC:13528

6. galactose/N-acetylglucosamine 6-O-sulfotransferase, Golgi apparatus (S6T16g)
   keratan sulfate II (core 4-linked) biosynthesis, precursor 5 + 3'-phosphonato-5'-adenylyl sulfate(4-) => H+ + keratan sulfate II (core 4-linked) biosynthesis, precursor 6 + adenosine 3',5'-bismonophosphate(4-)  (Golgi apparatus)
   Genes: HGNC:1970 or HGNC:1972 or HGNC:1973 or HGNC:6938

7. beta-N-acetylglucosaminylglycopeptide beta-1,4-galactosyltransferase, Golgi (G14T20g)
   keratan sulfate II (core 4-linked) biosynthesis, precursor 6 + UDP-D-galactose(2-) => H+ + keratan sulfate II (core 4-linked) biosynthesis, precursor 7 + UDP(3-)  (Golgi apparatus)
   Genes: HGNC:924 or HGNC:925 or HGNC:926 or HGNC:928

8. N-acetyllactosaminide beta-1,3-N-acetylglucosaminyltransferase, Golgi apparatus (AG13T18g)
   keratan sulfate II (core 4-linked) biosynthesis, precursor 7 + UDP-N-acetyl-alpha-D-glucosamine(2-) => H+ + keratan sulfate II (core 4-linked) biosynthesis, precursor 8 + UDP(3-)  (Golgi apparatus)
   Genes: HGNC:15629 or HGNC:15685 or HGNC:15629 or HGNC:24139 or HGNC:18811 or HGNC:24139 or HGNC:21727 or HGNC:15683 or HGNC:13528

9. galactose/N-acetylglucosamine 6-O-sulfotransferase, Golgi apparatus (S6T17g)
   keratan sulfate II (core 4-linked) biosynthesis, precursor 8 + 3'-phosphonato-5'-adenylyl sulfate(4-) => H+ + keratan sulfate II (core 4-linked) biosynthesis, precursor 9 + adenosine 3',5'-bismonophosphate(4-)  (Golgi apparatus)
   Genes: HGNC:1970 or HGNC:1972 or HGNC:1973 or HGNC:6938

10. beta-N-acetylglucosaminylglycopeptide beta-1,4-galactosyltransferase, Golgi (G14T21g)
   keratan sulfate II (core 4-linked) biosynthesis, precursor 9 + UDP-D-galactose(2-) => H+ + keratan sulfate II (core 4-linked) biosynthesis, precursor 10 + UDP(3-)  (Golgi apparatus)
   Genes: HGNC:924 or HGNC:925 or HGNC:926 or HGNC:928

11. galactose/N-acetylglucosamine 6-O-sulfotransferase, Golgi apparatus (S6T18g)
   keratan sulfate II (core 4-linked) biosynthesis, precursor 10 + 3'-phosphonato-5'-adenylyl sulfate(4-) => H+ + keratan sulfate II (core 4-linked) + adenosine 3',5'-bismonophosphate(4-)  (Golgi apparatus)
   Genes: HGNC:1969 or HGNC:1971

12. beta-galactoside alpha-2,3-sialyltransferase (core 2) (S23T2g)
   CMP-N-acetyl-beta-neuraminate(2-) + Core 2 => CMP(2-) + H+ + keratan sulfate II (core 2-linked) biosynthesis, precursor 1  (Golgi apparatus)
   Genes: HGNC:10862 or HGNC:10863 or HGNC:10864

13. beta-N-acetylglucosaminylglycopeptide beta-1,4-galactosyltransferase, Golgi (G14T2g)
   keratan sulfate II (core 2-linked) biosynthesis, precursor 1 + UDP-D-galactose(2-) => H+ + keratan sulfate II (core 2-linked) biosynthesis, precursor 2 + UDP(3-)  (Golgi apparatus)
   Genes: HGNC:924 or HGNC:925 or HGNC:926 or HGNC:928

14. N-acetyllactosaminide beta-1,3-N-acetylglucosaminyltransferase, Golgi apparatus (AG13T1g)
   keratan sulfate II (core 2-linked) biosynthesis, precursor 2 + UDP-N-acetyl-alpha-D-glucosamine(2-) => H+ + keratan sulfate II (core 2-linked) biosynthesis, precursor 3 + UDP(3-)  (Golgi apparatus)
   Genes: HGNC:15685 or HGNC:15629 or HGNC:18811 or HGNC:24139 or HGNC:24139 or HGNC:21727 or HGNC:13528 or HGNC:15629 or HGNC:15683

15. beta-N-acetylglucosaminylglycopeptide beta-1,4-galactosyltransferase, Golgi (G14T3g)
   keratan sulfate II (core 2-linked) biosynthesis, precursor 3 + UDP-D-galactose(2-) => H+ + keratan sulfate II (core 2-linked) biosynthesis, precursor 4 + UDP(3-)  (Golgi apparatus)
   Genes: HGNC:924 or HGNC:925 or HGNC:926 or HGNC:928

16. N-acetyllactosaminide beta-1,3-N-acetylglucosaminyltransferase, Golgi apparatus (AG13T2g)
   keratan sulfate II (core 2-linked) biosynthesis, precursor 4 + UDP-N-acetyl-alpha-D-glucosamine(2-) => H+ + keratan sulfate II (core 2-linked) biosynthesis, precursor 5 + UDP(3-)  (Golgi apparatus)
   Genes: HGNC:15683 or HGNC:24139 or HGNC:15685 or HGNC:21727 or HGNC:24139 or HGNC:18811 or HGNC:13528 or HGNC:15629 or HGNC:15629

17. galactose/N-acetylglucosamine 6-O-sulfotransferase, Golgi apparatus (S6T1g)
   keratan sulfate II (core 2-linked) biosynthesis, precursor 5 + 3'-phosphonato-5'-adenylyl sulfate(4-) => H+ + keratan sulfate II (core 2-linked) biosynthesis, precursor 6 + adenosine 3',5'-bismonophosphate(4-)  (Golgi apparatus)
   Genes: HGNC:1970 or HGNC:1972 or HGNC:1973 or HGNC:6938

18. beta-N-acetylglucosaminylglycopeptide beta-1,4-galactosyltransferase, Golgi (G14T4g)
   keratan sulfate II (core 2-linked) biosynthesis, precursor 6 + UDP-D-galactose(2-) => H+ + keratan sulfate II (core 2-linked) biosynthesis, precursor 7 + UDP(3-)  (Golgi apparatus)
   Genes: HGNC:924 or HGNC:925 or HGNC:926 or HGNC:928

19. N-acetyllactosaminide beta-1,3-N-acetylglucosaminyltransferase, Golgi apparatus (AG13T3g)
   keratan sulfate II (core 2-linked) biosynthesis, precursor 7 + UDP-N-acetyl-alpha-D-glucosamine(2-) => H+ + keratan sulfate II (core 2-linked) biosynthesis, precursor 8 + UDP(3-)  (Golgi apparatus)
   Genes: HGNC:13528 or HGNC:15685 or HGNC:24139 or HGNC:15629 or HGNC:15683 or HGNC:24139 or HGNC:15629 or HGNC:18811 or HGNC:21727

20. galactose/N-acetylglucosamine 6-O-sulfotransferase, Golgi apparatus (S6T2g)
   keratan sulfate II (core 2-linked) biosynthesis, precursor 8 + 3'-phosphonato-5'-adenylyl sulfate(4-) => H+ + keratan sulfate II (core 2-linked) biosynthesis, precursor 9 + adenosine 3',5'-bismonophosphate(4-)  (Golgi apparatus)
   Genes: HGNC:1970 or HGNC:1972 or HGNC:1973 or HGNC:6938

21. beta-N-acetylglucosaminylglycopeptide beta-1,4-galactosyltransferase, Golgi (G14T5g)
   keratan sulfate II (core 2-linked) biosynthesis, precursor 9 + UDP-D-galactose(2-) => H+ + keratan sulfate II (core 2-linked) biosynthesis, precursor 10 + UDP(3-)  (Golgi apparatus)
   Genes: HGNC:924 or HGNC:925 or HGNC:926 or HGNC:928

22. galactose/N-acetylglucosamine 6-O-sulfotransferase, Golgi apparatus (S6T3g)
   keratan sulfate II (core 2-linked) biosynthesis, precursor 10 + 3'-phosphonato-5'-adenylyl sulfate(4-) => H+ + keratan sulfate II (core 2-linked) + adenosine 3',5'-bismonophosphate(4-)  (Golgi apparatus)
   Genes: HGNC:1969 or HGNC:1971

23. beta-galactoside alpha-2,3-sialyltransferase (complex N-glycan) (S23T3g)
   CMP-N-acetyl-beta-neuraminate(2-) + {[galactosyl-(1,4)-N-Acetyl-glucosaminyl-(1,2)-mannosyl-(1,3)-],[N-acetyl-glucosaminyl-(1,2)-mannosyl-(1,6)-]mannosyl-(1,4)-N-acetyl-glucosaminyl-(1,4)-[fucosyl-(1,6)]-N-acetyl-glucosaminyl}asparagine => CMP(2-) + H+ + keratan sulfate I biosynthesis, precursor 1  (Golgi apparatus)
   Genes: HGNC:10866

24. N-acetyllactosaminide beta-1,3-N-acetylglucosaminyltransferase, Golgi apparatus (AG13T4g)
   keratan sulfate I biosynthesis, precursor 1 + UDP-N-acetyl-alpha-D-glucosamine(2-) => H+ + keratan sulfate I biosynthesis, precursor 2 + UDP(3-)  (Golgi apparatus)
   Genes: HGNC:15685 or HGNC:15629 or HGNC:18811 or HGNC:13528 or HGNC:24139 or HGNC:21727 or HGNC:24139 or HGNC:15629 or HGNC:15683

25. beta-N-acetylglucosaminylglycopeptide beta-1,4-galactosyltransferase, Golgi (G14T6g)
   keratan sulfate I biosynthesis, precursor 2 + UDP-D-galactose(2-) => H+ + keratan sulfate I biosynthesis, precursor 3 + UDP(3-)  (Golgi apparatus)
   Genes: HGNC:924 or HGNC:925 or HGNC:926 or HGNC:928

26. N-acetyllactosaminide beta-1,3-N-acetylglucosaminyltransferase, Golgi apparatus (AG13T5g)
   keratan sulfate I biosynthesis, precursor 3 + UDP-N-acetyl-alpha-D-glucosamine(2-) => H+ + keratan sulfate I biosynthesis, precursor 4 + UDP(3-)  (Golgi apparatus)
   Genes: HGNC:15683 or HGNC:24139 or HGNC:15685 or HGNC:21727 or HGNC:24139 or HGNC:18811 or HGNC:13528 or HGNC:15629 or HGNC:15629

27. galactose/N-acetylglucosamine 6-O-sulfotransferase, Golgi apparatus (S6T4g)
   keratan sulfate I biosynthesis, precursor 4 + 3'-phosphonato-5'-adenylyl sulfate(4-) => H+ + keratan sulfate I biosynthesis, precursor 5 + adenosine 3',5'-bismonophosphate(4-)  (Golgi apparatus)
   Genes: HGNC:1970 or HGNC:1972 or HGNC:1973 or HGNC:6938

28. beta-N-acetylglucosaminylglycopeptide beta-1,4-galactosyltransferase, Golgi (G14T7g)
   keratan sulfate I biosynthesis, precursor 5 + UDP-D-galactose(2-) => H+ + keratan sulfate I biosynthesis, precursor 6 + UDP(3-)  (Golgi apparatus)
   Genes: HGNC:924 or HGNC:925 or HGNC:926 or HGNC:928

29. N-acetyllactosaminide beta-1,3-N-acetylglucosaminyltransferase, Golgi apparatus (AG13T6g)
   keratan sulfate I biosynthesis, precursor 6 + UDP-N-acetyl-alpha-D-glucosamine(2-) => H+ + keratan sulfate I biosynthesis, precursor 7 + UDP(3-)  (Golgi apparatus)
   Genes: HGNC:15683 or HGNC:24139 or HGNC:15685 or HGNC:21727 or HGNC:24139 or HGNC:18811 or HGNC:13528 or HGNC:15629 or HGNC:15629

30. galactose/N-acetylglucosamine 6-O-sulfotransferase, Golgi apparatus (S6T5g)
   keratan sulfate I biosynthesis, precursor 7 + 3'-phosphonato-5'-adenylyl sulfate(4-) => H+ + keratan sulfate I biosynthesis, precursor 8 + adenosine 3',5'-bismonophosphate(4-)  (Golgi apparatus)
   Genes: HGNC:1970 or HGNC:1972 or HGNC:1973 or HGNC:6938

31. beta-N-acetylglucosaminylglycopeptide beta-1,4-galactosyltransferase, Golgi (G14T8g)
   keratan sulfate I biosynthesis, precursor 8 + UDP-D-galactose(2-) => H+ + keratan sulfate I biosynthesis, precursor 9 + UDP(3-)  (Golgi apparatus)
   Genes: HGNC:924 or HGNC:925 or HGNC:926 or HGNC:928

32. N-acetyllactosaminide beta-1,3-N-acetylglucosaminyltransferase, Golgi apparatus (AG13T7g)
   keratan sulfate I biosynthesis, precursor 9 + UDP-N-acetyl-alpha-D-glucosamine(2-) => H+ + keratan sulfate I biosynthesis, precursor 10 + UDP(3-)  (Golgi apparatus)
   Genes: HGNC:15683 or HGNC:24139 or HGNC:15685 or HGNC:21727 or HGNC:24139 or HGNC:18811 or HGNC:13528 or HGNC:15629 or HGNC:15629

33. galactose/N-acetylglucosamine 6-O-sulfotransferase, Golgi apparatus (S6T6g)
   keratan sulfate I biosynthesis, precursor 10 + 3'-phosphonato-5'-adenylyl sulfate(4-) => H+ + keratan sulfate I biosynthesis, precursor 11 + adenosine 3',5'-bismonophosphate(4-)  (Golgi apparatus)
   Genes: HGNC:1970 or HGNC:1972 or HGNC:1973 or HGNC:6938

34. beta-N-acetylglucosaminylglycopeptide beta-1,4-galactosyltransferase, Golgi (G14T9g)
   keratan sulfate I biosynthesis, precursor 11 + UDP-D-galactose(2-) => H+ + keratan sulfate I biosynthesis, precursor 12 + UDP(3-)  (Golgi apparatus)
   Genes: HGNC:924 or HGNC:925 or HGNC:926 or HGNC:928

35. N-acetyllactosaminide beta-1,3-N-acetylglucosaminyltransferase, Golgi apparatus (AG13T8g)
   keratan sulfate I biosynthesis, precursor 12 + UDP-N-acetyl-alpha-D-glucosamine(2-) => H+ + keratan sulfate I biosynthesis, precursor 13 + UDP(3-)  (Golgi apparatus)
   Genes: HGNC:15683 or HGNC:24139 or HGNC:15685 or HGNC:21727 or HGNC:24139 or HGNC:18811 or HGNC:13528 or HGNC:15629 or HGNC:15629

36. galactose/N-acetylglucosamine 6-O-sulfotransferase, Golgi apparatus (S6T7g)
   keratan sulfate I biosynthesis, precursor 13 + 3'-phosphonato-5'-adenylyl sulfate(4-) => H+ + keratan sulfate I biosynthesis, precursor 14 + adenosine 3',5'-bismonophosphate(4-)  (Golgi apparatus)
   Genes: HGNC:1970 or HGNC:1972 or HGNC:1973 or HGNC:6938

37. beta-N-acetylglucosaminylglycopeptide beta-1,4-galactosyltransferase, Golgi (G14T10g)
   keratan sulfate I biosynthesis, precursor 14 + UDP-D-galactose(2-) => H+ + keratan sulfate I biosynthesis, precursor 15 + UDP(3-)  (Golgi apparatus)
   Genes: HGNC:924 or HGNC:925 or HGNC:926 or HGNC:928

38. N-acetyllactosaminide beta-1,3-N-acetylglucosaminyltransferase, Golgi apparatus (AG13T9g)
   keratan sulfate I biosynthesis, precursor 15 + UDP-N-acetyl-alpha-D-glucosamine(2-) => H+ + keratan sulfate I biosynthesis, precursor 16 + UDP(3-)  (Golgi apparatus)
   Genes: HGNC:21727 or HGNC:15683 or HGNC:13528 or HGNC:24139 or HGNC:15629 or HGNC:24139 or HGNC:15629 or HGNC:15685 or HGNC:18811

39. galactose/N-acetylglucosamine 6-O-sulfotransferase, Golgi apparatus (S6T8g)
   keratan sulfate I biosynthesis, precursor 16 + 3'-phosphonato-5'-adenylyl sulfate(4-) => H+ + keratan sulfate I biosynthesis, precursor 17 + adenosine 3',5'-bismonophosphate(4-)  (Golgi apparatus)
   Genes: HGNC:1970 or HGNC:1972 or HGNC:1973 or HGNC:6938

40. beta-N-acetylglucosaminylglycopeptide beta-1,4-galactosyltransferase, Golgi (G14T11g)
   keratan sulfate I biosynthesis, precursor 17 + UDP-D-galactose(2-) => H+ + keratan sulfate I biosynthesis, precursor 18 + UDP(3-)  (Golgi apparatus)
   Genes: HGNC:924 or HGNC:925 or HGNC:926 or HGNC:928

41. N-acetyllactosaminide beta-1,3-N-acetylglucosaminyltransferase, Golgi apparatus (AG13T10g)
   keratan sulfate I biosynthesis, precursor 18 + UDP-N-acetyl-alpha-D-glucosamine(2-) => H+ + keratan sulfate I biosynthesis, precursor 19 + UDP(3-)  (Golgi apparatus)
   Genes: HGNC:15683 or HGNC:15629 or HGNC:15685 or HGNC:21727 or HGNC:24139 or HGNC:18811 or HGNC:24139 or HGNC:13528 or HGNC:15629

42. galactose/N-acetylglucosamine 6-O-sulfotransferase, Golgi apparatus (S6T9g)
   keratan sulfate I biosynthesis, precursor 19 + 3'-phosphonato-5'-adenylyl sulfate(4-) => H+ + keratan sulfate I biosynthesis, precursor 20 + adenosine 3',5'-bismonophosphate(4-)  (Golgi apparatus)
   Genes: HGNC:1970 or HGNC:1972 or HGNC:1973 or HGNC:6938

43. beta-N-acetylglucosaminylglycopeptide beta-1,4-galactosyltransferase, Golgi (G14T12g)
   keratan sulfate I biosynthesis, precursor 20 + UDP-D-galactose(2-) => H+ + keratan sulfate I biosynthesis, precursor 21 + UDP(3-)  (Golgi apparatus)
   Genes: HGNC:924 or HGNC:925 or HGNC:926 or HGNC:928

44. N-acetyllactosaminide beta-1,3-N-acetylglucosaminyltransferase, Golgi apparatus (AG13T11g)
   keratan sulfate I biosynthesis, precursor 21 + UDP-N-acetyl-alpha-D-glucosamine(2-) => H+ + keratan sulfate I biosynthesis, precursor 22 + UDP(3-)  (Golgi apparatus)
   Genes: HGNC:15683 or HGNC:24139 or HGNC:15685 or HGNC:21727 or HGNC:24139 or HGNC:18811 or HGNC:13528 or HGNC:15629 or HGNC:15629

45. galactose/N-acetylglucosamine 6-O-sulfotransferase, Golgi apparatus (S6T10g)
   keratan sulfate I biosynthesis, precursor 22 + 3'-phosphonato-5'-adenylyl sulfate(4-) => H+ + keratan sulfate I biosynthesis, precursor 23 + adenosine 3',5'-bismonophosphate(4-)  (Golgi apparatus)
   Genes: HGNC:1970 or HGNC:1972 or HGNC:1973 or HGNC:6938

46. beta-N-acetylglucosaminylglycopeptide beta-1,4-galactosyltransferase, Golgi (G14T13g)
   keratan sulfate I biosynthesis, precursor 23 + UDP-D-galactose(2-) => H+ + keratan sulfate I biosynthesis, precursor 24 + UDP(3-)  (Golgi apparatus)
   Genes: HGNC:924 or HGNC:925 or HGNC:926 or HGNC:928

47. N-acetyllactosaminide beta-1,3-N-acetylglucosaminyltransferase, Golgi apparatus (AG13T12g)
   keratan sulfate I biosynthesis, precursor 24 + UDP-N-acetyl-alpha-D-glucosamine(2-) => H+ + keratan sulfate I biosynthesis, precursor 25 + UDP(3-)  (Golgi apparatus)
   Genes: HGNC:15683 or HGNC:24139 or HGNC:15685 or HGNC:21727 or HGNC:24139 or HGNC:18811 or HGNC:13528 or HGNC:15629 or HGNC:15629

48. galactose/N-acetylglucosamine 6-O-sulfotransferase, Golgi apparatus (S6T11g)
   keratan sulfate I biosynthesis, precursor 25 + 3'-phosphonato-5'-adenylyl sulfate(4-) => H+ + keratan sulfate I biosynthesis, precursor 26 + adenosine 3',5'-bismonophosphate(4-)  (Golgi apparatus)
   Genes: HGNC:1970 or HGNC:1972 or HGNC:1973 or HGNC:6938

49. beta-N-acetylglucosaminylglycopeptide beta-1,4-galactosyltransferase, Golgi (G14T14g)
   keratan sulfate I biosynthesis, precursor 26 + UDP-D-galactose(2-) => H+ + keratan sulfate I biosynthesis, precursor 27 + UDP(3-)  (Golgi apparatus)
   Genes: HGNC:924 or HGNC:925 or HGNC:926 or HGNC:928

50. N-acetyllactosaminide beta-1,3-N-acetylglucosaminyltransferase, Golgi apparatus (AG13T13g)
   keratan sulfate I biosynthesis, precursor 27 + UDP-N-acetyl-alpha-D-glucosamine(2-) => H+ + keratan sulfate I biosynthesis, precursor 28 + UDP(3-)  (Golgi apparatus)
   Genes: HGNC:15683 or HGNC:24139 or HGNC:15685 or HGNC:21727 or HGNC:24139 or HGNC:18811 or HGNC:13528 or HGNC:15629 or HGNC:15629

51. galactose/N-acetylglucosamine 6-O-sulfotransferase, Golgi apparatus (S6T12g)
   keratan sulfate I biosynthesis, precursor 28 + 3'-phosphonato-5'-adenylyl sulfate(4-) => H+ + keratan sulfate I biosynthesis, precursor 29 + adenosine 3',5'-bismonophosphate(4-)  (Golgi apparatus)
   Genes: HGNC:1970 or HGNC:1972 or HGNC:1973 or HGNC:6938

52. beta-N-acetylglucosaminylglycopeptide beta-1,4-galactosyltransferase, Golgi (G14T15g)
   keratan sulfate I biosynthesis, precursor 29 + UDP-D-galactose(2-) => H+ + keratan sulfate I biosynthesis, precursor 30 + UDP(3-)  (Golgi apparatus)
   Genes: HGNC:924 or HGNC:925 or HGNC:926 or HGNC:928

53. N-acetyllactosaminide beta-1,3-N-acetylglucosaminyltransferase, Golgi apparatus (AG13T14g)
   keratan sulfate I biosynthesis, precursor 30 + UDP-N-acetyl-alpha-D-glucosamine(2-) => H+ + keratan sulfate I biosynthesis, precursor 31 + UDP(3-)  (Golgi apparatus)
   Genes: HGNC:15683 or HGNC:24139 or HGNC:15685 or HGNC:21727 or HGNC:24139 or HGNC:18811 or HGNC:13528 or HGNC:15629 or HGNC:15629

54. galactose/N-acetylglucosamine 6-O-sulfotransferase, Golgi apparatus (S6T13g)
   keratan sulfate I biosynthesis, precursor 31 + 3'-phosphonato-5'-adenylyl sulfate(4-) => H+ + keratan sulfate I biosynthesis, precursor 32 + adenosine 3',5'-bismonophosphate(4-)  (Golgi apparatus)
   Genes: HGNC:1970 or HGNC:1972 or HGNC:1973 or HGNC:6938

55. beta-N-acetylglucosaminylglycopeptide beta-1,4-galactosyltransferase, Golgi (G14T16g)
   keratan sulfate I biosynthesis, precursor 32 + UDP-D-galactose(2-) => H+ + keratan sulfate I biosynthesis, precursor 33 + UDP(3-)  (Golgi apparatus)
   Genes: HGNC:924 or HGNC:925 or HGNC:926 or HGNC:928

56. N-acetyllactosaminide beta-1,3-N-acetylglucosaminyltransferase, Golgi apparatus (AG13T15g)
   keratan sulfate I biosynthesis, precursor 33 + UDP-N-acetyl-alpha-D-glucosamine(2-) => H+ + keratan sulfate I biosynthesis, precursor 34 + UDP(3-)  (Golgi apparatus)
   Genes: HGNC:15683 or HGNC:24139 or HGNC:15685 or HGNC:21727 or HGNC:24139 or HGNC:18811 or HGNC:13528 or HGNC:15629 or HGNC:15629

57. galactose/N-acetylglucosamine 6-O-sulfotransferase, Golgi apparatus (S6T14g)
   keratan sulfate I biosynthesis, precursor 34 + 3'-phosphonato-5'-adenylyl sulfate(4-) => H+ + keratan sulfate I biosynthesis, precursor 35 + adenosine 3',5'-bismonophosphate(4-)  (Golgi apparatus)
   Genes: HGNC:1970 or HGNC:1972 or HGNC:1973 or HGNC:6938

58. beta-N-acetylglucosaminylglycopeptide beta-1,4-galactosyltransferase, Golgi (G14T17g)
   keratan sulfate I biosynthesis, precursor 35 + UDP-D-galactose(2-) => H+ + keratan sulfate I biosynthesis, precursor 36 + UDP(3-)  (Golgi apparatus)
   Genes: HGNC:924 or HGNC:925 or HGNC:926 or HGNC:928

59. galactose/N-acetylglucosamine 6-O-sulfotransferase, Golgi apparatus (S6T15g)
   keratan sulfate I biosynthesis, precursor 36 + 3'-phosphonato-5'-adenylyl sulfate(4-) => H+ + keratan sulfate I + adenosine 3',5'-bismonophosphate(4-)  (Golgi apparatus)
   Genes: HGNC:1969 or HGNC:1971